# Metabolic pathways - Nonomuraea gerenzanensis (part 2 of 7)
KEGG pathway ngn01100
Organism: Nonomuraea gerenzanensis (Prokaryotes > Bacteria > Actinomycetota > Nonomuraea)
The steps and any description are KEGG's general ones. This genome's genes are matched to them by orthology.
Only part of this genome's gene assignments is listed here.

## Heme biosynthesis, plants and bacteria, glutamate => heme (module M00121, complete in this genome)
(1) L-Glutamate <=> L-Glutamyl-tRNA(Glu). tRNA(Glu) + L-Glutamate + ATP <=> L-Glutamyl-tRNA(Glu) + Diphosphate + AMP (R05578, EC 6.1.1.17). Catalysed by glutamyl-tRNA synthetase: gltX (LCN96_47730).
(2) L-Glutamyl-tRNA(Glu) <=> (S)-4-Amino-5-oxopentanoate. Reaction R04109.
(3) (S)-4-Amino-5-oxopentanoate <=> 5-Aminolevulinate. Reaction R02272.
(4) 5-Aminolevulinate <=> Porphobilinogen. 2 5-Aminolevulinate <=> Porphobilinogen + 2 H2O (R00036, EC 4.2.1.24). Catalysed by porphobilinogen synthase: hemB (LCN96_02240).
(5) Porphobilinogen <=> Hydroxymethylbilane. 4 Porphobilinogen + H2O <=> Hydroxymethylbilane + 4 Ammonia (R00084, EC 2.5.1.61). Catalysed by hydroxymethylbilane synthase: hemC (LCN96_02230), hemC (LCN96_33440).
(6) Hydroxymethylbilane <=> Uroporphyrinogen III. Reaction R03165.
(7) Uroporphyrinogen III <=> Coproporphyrinogen III. Uroporphyrinogen III <=> Coproporphyrinogen III + 4 CO2 (R03197, EC 4.1.1.37). Catalysed by uroporphyrinogen decarboxylase: hemE (LCN96_41155).
(8) Coproporphyrinogen III <=> Protoporphyrinogen IX. Reaction R03220 or R06895.
(9) Protoporphyrinogen IX <=> Protoporphyrin. Protoporphyrinogen IX + 3 Oxygen <=> Protoporphyrin + 3 Hydrogen peroxide (R03222, EC 1.3.3.4). Catalysed by protoporphyrinogen/coproporphyrinogen III oxidase: hemG (LCN96_41145).
(10) Protoporphyrin <=> Heme. Reaction R00310.

## Pyrimidine deoxyribonucleotide biosynthesis, UDP => dTTP (module M00938, complete in this genome)
(1) UDP <=> dUDP. Reaction R02018.
(2) dUDP <=> dUTP. ATP + dUDP <=> ADP + dUTP (R02331, EC 2.7.4.6). Catalysed by nucleoside-diphosphate kinase: ndk (LCN96_43630).
(3) dUTP <=> dUMP. dUTP + H2O <=> dUMP + Diphosphate (R02100, EC 3.6.1.23). Catalysed by dUTP diphosphatase: dut (LCN96_41565).
(4) dUMP <=> dTMP. 5,10-Methylenetetrahydrofolate + dUMP + NADPH + H+ <=> Tetrahydrofolate + dTMP + NADP+ (R06613, EC 2.1.1.148). Catalysed by thymidylate synthase (FAD): thyX (LCN96_22730).
(5) dTMP <=> dTDP. ATP + dTMP <=> ADP + dTDP (R02094, EC 2.7.4.9). Catalysed by dTMP kinase: tmk (LCN96_55275).
(6) dTDP <=> dTTP. ATP + dTDP <=> ADP + dTTP (R02093, EC 2.7.4.6). Catalysed by nucleoside-diphosphate kinase: ndk.

## Ergothioneine biosynthesis, bacteria, histidine => ergothioneine (module M01062, complete in this genome)
(1) L-Glutamate + L-Cysteine <=> gamma-L-Glutamyl-L-cysteine. ATP + L-Glutamate + L-Cysteine <=> ADP + Orthophosphate + gamma-L-Glutamyl-L-cysteine (R00894, EC 6.3.2.2). Catalysed by glutamate---cysteine ligase: egtA (LCN96_14300).
(2) New starting compound: L-Histidine <=> Hercynine. L-Histidine + 3 S-Adenosyl-L-methionine + H+ <=> Hercynine + 3 S-Adenosyl-L-homocysteine (R01169, EC 2.1.1.44). Catalysed by L-histidine Nalpha-methyltransferase: egtD (LCN96_14315).
(3) gamma-L-Glutamyl-L-cysteine + Hercynine <=> gamma-L-Glutamyl-S-(hercyn-2-yl)-L-cysteine S-oxide. Hercynine + gamma-L-Glutamyl-L-cysteine + Oxygen <=> gamma-L-Glutamyl-S-(hercyn-2-yl)-L-cysteine S-oxide + H2O (R11013, EC 1.14.99.50). Catalysed by gamma-glutamyl hercynylcysteine S-oxide synthase: egtB (LCN96_14305).
(4) gamma-L-Glutamyl-S-(hercyn-2-yl)-L-cysteine S-oxide <=> S-(Hercyn-2-yl)-L-cysteine S-oxide. gamma-L-Glutamyl-S-(hercyn-2-yl)-L-cysteine S-oxide + H2O <=> S-(Hercyn-2-yl)-L-cysteine S-oxide + L-Glutamate (R11021, EC 3.5.1.118). Catalysed by gamma-glutamyl hercynylcysteine S-oxide hydrolase: egtC (LCN96_14310).
(5) S-(Hercyn-2-yl)-L-cysteine S-oxide <=> Ergothioneine. S-(Hercyn-2-yl)-L-cysteine S-oxide + Reduced acceptor <=> Ergothioneine + Pyruvate + Ammonia + Acceptor (R11023, EC 4.4.1.36). Catalysed by hercynylcysteine S-oxide lyase: LCN96_14320.

## Tryptophan biosynthesis, chorismate => tryptophan (module M00023, complete in this genome)
(1) Chorismate <=> Anthranilate. Reaction R00985 or R00986.
(2) Anthranilate <=> N-(5-Phospho-D-ribosyl)anthranilate. N-(5-Phospho-D-ribosyl)anthranilate + Diphosphate <=> Anthranilate + 5-Phospho-alpha-D-ribose 1-diphosphate (R01073, EC 2.4.2.18). Catalysed by anthranilate phosphoribosyltransferase: trpD (LCN96_17575), trpD (LCN96_50050).
(3) N-(5-Phospho-D-ribosyl)anthranilate <=> 1-(2-Carboxyphenylamino)-1-deoxy-D-ribulose 5-phosphate (R03509, EC 5.3.1.24). Catalysed by phosphoribosyl isomerase A: priA.
(4) 1-(2-Carboxyphenylamino)-1-deoxy-D-ribulose 5-phosphate <=> Indoleglycerol phosphate. 1-(2-Carboxyphenylamino)-1-deoxy-D-ribulose 5-phosphate <=> Indoleglycerol phosphate + CO2 + H2O (R03508, EC 4.1.1.48). Catalysed by indole-3-glycerol phosphate synthase: trpC (LCN96_18675).
(5) Indoleglycerol phosphate <=> L-Tryptophan. L-Serine + Indoleglycerol phosphate <=> L-Tryptophan + D-Glyceraldehyde 3-phosphate + H2O (R02722, EC 4.2.1.20). Catalysed by tryptophan synthase alpha chain: trpA (LCN96_18685), trpA (LCN96_27475); tryptophan synthase beta chain: trpB (LCN96_18680), trpB (LCN96_27480); tryptophan synthase beta chain: LCN96_24145.

## Methionine degradation (module M00035, complete in this genome)
(1) L-Methionine <=> S-Adenosyl-L-methionine. Orthophosphate + Diphosphate + S-Adenosyl-L-methionine <=> ATP + L-Methionine + H2O (R00177, EC 2.5.1.6). Catalysed by S-adenosylmethionine synthetase: metK (LCN96_18165).
(2) S-Adenosyl-L-methionine <=> S-Adenosyl-L-homocysteine. S-Adenosyl-L-methionine + DNA cytosine <=> S-Adenosyl-L-homocysteine + 5-Methylcytosine in DNA (R04858, EC 2.1.1.37). Catalysed by DNA (cytosine-5)-methyltransferase 1: LCN96_16780.
(3) S-Adenosyl-L-homocysteine <=> L-Homocysteine. S-Adenosyl-L-homocysteine + H2O <=> Adenosine + L-Homocysteine (R00192, EC 3.13.2.1). Catalysed by adenosylhomocysteinase: ahcY (LCN96_06735), LCN96_06740.
(4) L-Serine + L-Homocysteine <=> L-Cystathionine. L-Serine + L-Homocysteine <=> L-Cystathionine + H2O (R01290, EC 4.2.1.22). Catalysed by cystathionine beta-synthase: LCN96_50320.

## UDP-Glc biosynthesis, Glc => UDP-Glc (module M00549, complete in this genome)
(1) alpha-D-Glucose <=> alpha-D-Glucose 6-phosphate. Reaction R01786 (glk, LCN96_17740, LCN96_39625, LCN96_50230), as in step 1 of module M00001. Alternatively: Reaction R02189 (LCN96_42035), as in step 1 of module M00001.
(2) alpha-D-Glucose 6-phosphate <=> D-Glucose 1-phosphate. D-Glucose 1-phosphate <=> alpha-D-Glucose 6-phosphate (R00959, EC 5.4.2.2). Catalysed by phosphoglucomutase: pgm (LCN96_37050).
(3) D-Glucose 1-phosphate <=> UDP-glucose. UTP + D-Glucose 1-phosphate <=> Diphosphate + UDP-glucose (R00289, EC 2.7.7.9). Catalysed by UTP--glucose-1-phosphate uridylyltransferase: galU (LCN96_50980).

## Glycine cleavage system (module M00621, complete in this genome)
(1) Glycine + Lipoylprotein <=> [Protein]-S8-aminomethyldihydrolipoyllysine + CO2 (R03425, EC 1.4.4.2). Catalysed by glycine cleavage system P protein (glycine dehydrogenase): gcvP (LCN96_22835).
(2) [Protein]-S8-aminomethyldihydrolipoyllysine + Tetrahydrofolate <=> Dihydrolipoylprotein + 5,10-Methylenetetrahydrofolate + Ammonia (R04125, EC 2.1.2.10). Catalysed by glycine cleavage system T protein (aminomethyltransferase): gcvT (LCN96_09420).
(3) Dihydrolipoylprotein <=> Lipoylprotein. Dihydrolipoylprotein + NAD+ <=> Lipoylprotein + NADH + H+ (R03815, EC 1.8.1.4). Catalysed by dihydrolipoyl dehydrogenase: lpdA.
(4) From the substrate of step 2: Glycine + Tetrahydrofolate <=> Ammonia + 5,10-Methylenetetrahydrofolate. Glycine + Tetrahydrofolate + NAD+ <=> 5,10-Methylenetetrahydrofolate + Ammonia + CO2 + NADH + H+ (R01221, EC 1.4.1.27). Catalysed by glycine cleavage system P protein (glycine dehydrogenase): gcvP; dihydrolipoyl dehydrogenase: lpdA; glycine cleavage system T protein (aminomethyltransferase): gcvT; glycine cleavage system H protein: gcvH (LCN96_09415).

## Lipoic acid biosynthesis, plants and bacteria, octanoyl-ACP => dihydrolipoyl-E2/H (module M00881, complete in this genome)
(1) Octanoyl-[acp] <=> [Lipoyl-carrier protein E2]-N6-octanoyl-L-lysine. Octanoyl-[acp] + Lipoyl-carrier protein E2 <=> [Lipoyl-carrier protein E2]-N6-octanoyl-L-lysine + Acyl-carrier protein (R12427, EC 2.3.1.181). Catalysed by lipoyl(octanoyl) transferase: lipB (LCN96_03225), lipB (LCN96_17400).
(2) [Lipoyl-carrier protein E2]-N6-octanoyl-L-lysine <=> Enzyme N6-(dihydrolipoyl)lysine. [Lipoyl-carrier protein E2]-N6-octanoyl-L-lysine + [Fe-S] cluster scaffold protein carrying a [4Fe-4S]2+ cluster + 2 S-Adenosyl-L-methionine + 2 Reduced [2Fe-2S] ferredoxin + 8 H+ <=> Enzyme N6-(dihydrolipoyl)lysine + [Fe-S] cluster scaffold protein + 2 Hydrogen sulfide + 4 Fe2+ + 2 L-Methionine + 2 5'-Deoxyadenosine + 2 Oxidized [2Fe-2S] ferredoxin (R12423, EC 2.8.1.8). Catalysed by lipoyl synthase: lipA (LCN96_17390).
(3) From the substrate of step 1: Octanoyl-[acp] <=> [Glycine cleavage system H]-N6-octanoyl-L-lysine. Octanoyl-[acp] + Glycine cleavage system H <=> [Glycine cleavage system H]-N6-octanoyl-L-lysine + Acyl-carrier protein (R12428, EC 2.3.1.181). Catalysed by lipoyl(octanoyl) transferase: lipB.
(4) [Glycine cleavage system H]-N6-octanoyl-L-lysine <=> Dihydrolipoylprotein. [Glycine cleavage system H]-N6-octanoyl-L-lysine + [Fe-S] cluster scaffold protein carrying a [4Fe-4S]2+ cluster + 2 S-Adenosyl-L-methionine + 2 Reduced [2Fe-2S] ferredoxin + 8 H+ <=> Dihydrolipoylprotein + [Fe-S] cluster scaffold protein + 2 Hydrogen sulfide + 4 Fe2+ + 2 L-Methionine + 2 5'-Deoxyadenosine + 2 Oxidized [2Fe-2S] ferredoxin (R12424, EC 2.8.1.8). Catalysed by lipoyl synthase: lipA.

## Serine biosynthesis, glycerate-3P => serine (module M00020, complete in this genome)
(1) 3-Phospho-D-glycerate <=> 3-Phosphonooxypyruvate. 3-Phospho-D-glycerate + NAD+ <=> 3-Phosphonooxypyruvate + NADH + H+ (R01513, EC 1.1.1.95). Catalysed by D-3-phosphoglycerate dehydrogenase / 2-oxoglutarate reductase: LCN96_47350, serA (LCN96_47840), LCN96_51510, LCN96_55635.
(2) 3-Phosphonooxypyruvate <=> O-Phospho-L-serine. O-Phospho-L-serine + 2-Oxoglutarate <=> 3-Phosphonooxypyruvate + L-Glutamate (R04173, EC 2.6.1.52). Catalysed by phosphoserine aminotransferase: serC (LCN96_04285).
(3) O-Phospho-L-serine <=> L-Serine. O-Phospho-L-serine + H2O <=> L-Serine + Orthophosphate (R00582, EC 3.1.3.3). Catalysed by phosphoserine phosphatase: serB (LCN96_01920).

## C10-C20 isoprenoid biosynthesis, bacteria (module M00364, complete in this genome)
(1) Dimethylallyl diphosphate + Isopentenyl diphosphate <=> Geranyl diphosphate. Dimethylallyl diphosphate + Isopentenyl diphosphate <=> Diphosphate + Geranyl diphosphate (R01658, EC 2.5.1.1). Catalysed by geranylgeranyl diphosphate synthase, type I: LCN96_18010, LCN96_26740, LCN96_39525, LCN96_54680.
(2) Geranyl diphosphate + Isopentenyl diphosphate <=> trans,trans-Farnesyl diphosphate. Geranyl diphosphate + Isopentenyl diphosphate <=> Diphosphate + trans,trans-Farnesyl diphosphate (R02003, EC 2.5.1.10). Catalysed by geranylgeranyl diphosphate synthase, type I: LCN96_18010, LCN96_26740, LCN96_39525, LCN96_54680.
(3) trans,trans-Farnesyl diphosphate + Isopentenyl diphosphate <=> Geranylgeranyl diphosphate. trans,trans-Farnesyl diphosphate + Isopentenyl diphosphate <=> Diphosphate + Geranylgeranyl diphosphate (R02061, EC 2.5.1.29). Catalysed by geranylgeranyl diphosphate synthase, type I: LCN96_18010, LCN96_26740, LCN96_39525, LCN96_54680.

## Pentose phosphate pathway, non-oxidative phase, fructose-6P => ribose-5P (module M00007, complete in this genome)
(1) D-Fructose 6-phosphate + D-Glyceraldehyde 3-phosphate <=> D-Erythrose 4-phosphate + D-Xylulose 5-phosphate. Reaction R01067.
(2) D-Erythrose 4-phosphate + D-Fructose 6-phosphate <=> Sedoheptulose 7-phosphate + D-Glyceraldehyde 3-phosphate. Sedoheptulose 7-phosphate + D-Glyceraldehyde 3-phosphate <=> D-Erythrose 4-phosphate + D-Fructose 6-phosphate (R08575, EC 2.2.1.2). Catalysed by transaldolase: tal (LCN96_36085).
(3) Sedoheptulose 7-phosphate + D-Glyceraldehyde 3-phosphate <=> D-Ribose 5-phosphate + D-Xylulose 5-phosphate. Reaction R01641.
(4) D-Xylulose 5-phosphate <=> D-Ribulose 5-phosphate. D-Ribulose 5-phosphate <=> D-Xylulose 5-phosphate (R01529, EC 5.1.3.1). Catalysed by ribulose-phosphate 3-epimerase: rpe (LCN96_18200).
(5) D-Ribulose 5-phosphate <=> D-Ribose 5-phosphate. D-Ribose 5-phosphate <=> D-Ribulose 5-phosphate (R01056, EC 5.3.1.6). Catalysed by ribose 5-phosphate isomerase B: LCN96_46300.

## Entner-Doudoroff pathway, glucose-6P => glyceraldehyde-3P + pyruvate (module M00008, complete in this genome)
(1) beta-D-Glucose 6-phosphate <=> D-Glucono-1,5-lactone 6-phosphate. Reaction R02736.
(2) D-Glucono-1,5-lactone 6-phosphate <=> 6-Phospho-D-gluconate. D-Glucono-1,5-lactone 6-phosphate + H2O <=> 6-Phospho-D-gluconate (R02035, EC 3.1.1.31). Catalysed by 6-phosphogluconolactonase: pgl (LCN96_36105).
(3) 6-Phospho-D-gluconate <=> 2-Dehydro-3-deoxy-6-phospho-D-gluconate. 6-Phospho-D-gluconate <=> 2-Dehydro-3-deoxy-6-phospho-D-gluconate + H2O (R02036, EC 4.2.1.12). Catalysed by phosphogluconate dehydratase: edd (LCN96_20600).
(4) 2-Dehydro-3-deoxy-6-phospho-D-gluconate <=> D-Glyceraldehyde 3-phosphate + Pyruvate (R05605, EC 4.1.2.14). Catalysed by 2-dehydro-3-deoxyphosphogluconate aldolase / (4S)-4-hydroxy-2-oxoglutarate aldolase: eda (LCN96_20590), LCN96_26250, LCN96_32000.

## Propanoyl-CoA metabolism, propanoyl-CoA => succinyl-CoA (module M00741, complete in this genome)
(1) Propanoyl-CoA <=> (S)-Methylmalonyl-CoA. ATP + Propanoyl-CoA + HCO3- <=> ADP + Orthophosphate + (S)-Methylmalonyl-CoA (R01859, EC 6.4.1.3). Catalysed by propionyl-CoA carboxylase beta subunit: LCN96_27240; acetyl-CoA/propionyl-CoA/long-chain acyl-CoA carboxylase, biotin carboxylase, biotin carboxyl carrier protein: LCN96_06005, LCN96_27250; propionyl-CoA/long-chain acyl-CoA carboxylase carboxyl transferase subunit: LCN96_06230; acyl-CoA carboxylase epsilon subunit: LCN96_06225.
(2) (S)-Methylmalonyl-CoA <=> (R)-Methylmalonyl-CoA. (R)-Methylmalonyl-CoA <=> (S)-Methylmalonyl-CoA (R02765, EC 5.1.99.1). Catalysed by methylmalonyl-CoA/ethylmalonyl-CoA epimerase: mce (LCN96_09095), LCN96_44050.
(3) (R)-Methylmalonyl-CoA <=> Succinyl-CoA (R00833, EC 5.4.99.2). Catalysed by methylmalonyl-CoA mutase: LCN96_19740, scpA (LCN96_19745).

## Galactose degradation, Leloir pathway, galactose => alpha-D-glucose-1P (module M00632, complete in this genome)
(1) D-Galactose <=> alpha-D-Galactose (R10619, EC 5.1.3.3). Catalysed by aldose 1-epimerase: LCN96_11520.
(2) alpha-D-Galactose <=> alpha-D-Galactose 1-phosphate. ATP + alpha-D-Galactose <=> ADP + alpha-D-Galactose 1-phosphate (R01092, EC 2.7.1.6). Catalysed by galactokinase: galK (LCN96_12850).
(3) alpha-D-Galactose 1-phosphate + UDP-glucose <=> UDP-alpha-D-galactose + D-Glucose 1-phosphate. UDP-glucose + alpha-D-Galactose 1-phosphate <=> D-Glucose 1-phosphate + UDP-alpha-D-galactose (R00955, EC 2.7.7.12). Catalysed by UDPglucose--hexose-1-phosphate uridylyltransferase: galT (LCN96_43760).
(4) UDP-alpha-D-galactose <=> UDP-glucose. Reaction R00291.

## Dissimilatory nitrate reduction, nitrate => ammonia (module M00530, complete in this genome)
(1) Nitrate <=> Nitrite. Nitrite + Acceptor + H2O <=> Nitrate + Reduced acceptor (R00798, EC 1.7.99.-). Catalysed by nitrate reductase / nitrite oxidoreductase, alpha subunit: LCN96_44520, LCN96_49630; nitrate reductase / nitrite oxidoreductase, beta subunit: narH (LCN96_44515), narH (LCN96_49635); assimilatory nitrate reductase catalytic subunit: LCN96_42160; nitrate reductase gamma subunit: narI (LCN96_44505), narI (LCN96_49645). Alternatively: Nitrate + Hydroquinone <=> Nitrite + Quinone + H2O (R09497, EC 1.7.5.1). Catalysed by nitrate reductase / nitrite oxidoreductase, alpha subunit: LCN96_44520, LCN96_49630; nitrate reductase / nitrite oxidoreductase, beta subunit: narH; nitrate reductase gamma subunit: narI.
(2) Nitrite <=> Ammonia. Ammonia + 3 NAD+ + 2 H2O <=> Nitrite + 3 NADH + 3 H+ (R00787, EC 1.7.1.15). Catalysed by nitrite reductase (NADH) large subunit: nirB (LCN96_42150); nitrite reductase (NADH) small subunit: nirD (LCN96_42145).

## Leucine biosynthesis, 2-oxoisovalerate => 2-oxoisocaproate (module M00432, complete in this genome)
(1) 3-Methyl-2-oxobutanoic acid + Acetyl-CoA <=> alpha-Isopropylmalate. alpha-Isopropylmalate + CoA <=> Acetyl-CoA + 3-Methyl-2-oxobutanoic acid + H2O (R01213, EC 2.3.3.13). Catalysed by 2-isopropylmalate synthase: leuA (LCN96_12275), LCN96_24375, LCN96_38005, cimA (LCN96_47790).
(2) alpha-Isopropylmalate => (2R,3S)-3-Isopropylmalate. alpha-Isopropylmalate <=> 2-Isopropylmaleate + H2O (R03968, EC 4.2.1.33). Catalysed by 3-isopropylmalate/(R)-2-methylmalate dehydratase large subunit: leuC (LCN96_47665); 3-isopropylmalate/(R)-2-methylmalate dehydratase small subunit: leuD (LCN96_47660). Then: (2R,3S)-3-Isopropylmalate <=> 2-Isopropylmaleate + H2O (R04001, EC 4.2.1.33). Catalysed by 3-isopropylmalate/(R)-2-methylmalate dehydratase large subunit: leuC; 3-isopropylmalate/(R)-2-methylmalate dehydratase small subunit: leuD.
(3) (2R,3S)-3-Isopropylmalate <=> 4-Methyl-2-oxopentanoate. Reaction R04426 then R01652.

## Pyruvate oxidation, pyruvate => acetyl-CoA (module M00307, complete in this genome)
(1) Pyruvate + Thiamin diphosphate => 2-(alpha-Hydroxyethyl)thiamine diphosphate. Pyruvate + Thiamin diphosphate <=> 2-(alpha-Hydroxyethyl)thiamine diphosphate + CO2 (R00014, EC 1.2.4.1, 2.2.1.6). Catalysed by pyruvate dehydrogenase E1 component: aceE (LCN96_42275); acetolactate synthase I/II/III large subunit: LCN96_34230; acetolactate synthase I/III small subunit: ilvN.
(2) 2-(alpha-Hydroxyethyl)thiamine diphosphate + Enzyme N6-(lipoyl)lysine <=> [Dihydrolipoyllysine-residue acetyltransferase] S-acetyldihydrolipoyllysine + Thiamin diphosphate (R03270, EC 1.2.4.1). Catalysed by pyruvate dehydrogenase E1 component: aceE.
(3) [Dihydrolipoyllysine-residue acetyltransferase] S-acetyldihydrolipoyllysine => Acetyl-CoA + Enzyme N6-(dihydrolipoyl)lysine. Acetyl-CoA + Enzyme N6-(dihydrolipoyl)lysine <=> CoA + [Dihydrolipoyllysine-residue acetyltransferase] S-acetyldihydrolipoyllysine (R02569, EC 2.3.1.12). Catalysed by pyruvate dehydrogenase E2 component (dihydrolipoyllysine-residue acetyltransferase): sucB (LCN96_17415).
  Alternative to steps 1-3: Pyruvate <=> Acetyl-CoA. Pyruvate + CoA + NAD+ <=> Acetyl-CoA + CO2 + NADH + H+ (R00209, EC 1.2.1.104). Catalysed by pyruvate dehydrogenase E1 component: aceE; dihydrolipoyl dehydrogenase: lpdA; pyruvate dehydrogenase E2 component (dihydrolipoyllysine-residue acetyltransferase): sucB. Alternatively: 2 Reduced ferredoxin + Acetyl-CoA + CO2 + 2 H+ <=> 2 Oxidized ferredoxin + Pyruvate + CoA (R01196, EC 1.2.7.11). Catalysed by 2-oxoglutarate/2-oxoacid ferredoxin oxidoreductase subunit alpha: LCN96_02670; 2-oxoglutarate/2-oxoacid ferredoxin oxidoreductase subunit beta: LCN96_02665.
(4) Enzyme N6-(dihydrolipoyl)lysine <=> Enzyme N6-(lipoyl)lysine. Reaction R07618 (lpdA), as in step 6 of module M00009.

## Phosphatidylcholine (PC) biosynthesis, PE => PC (module M00091, complete in this genome)
(1) Phosphatidylethanolamine <=> Phosphatidyl-N-methylethanolamine. S-Adenosyl-L-methionine + Phosphatidylethanolamine <=> S-Adenosyl-L-homocysteine + Phosphatidyl-N-methylethanolamine (R02056, EC 2.1.1.17). Catalysed by phosphatidylethanolamine/phosphatidyl-N-methylethanolamine N-methyltransferase: LCN96_23915.
(2) Phosphatidyl-N-methylethanolamine <=> Phosphatidyl-N-dimethylethanolamine. S-Adenosyl-L-methionine + Phosphatidyl-N-methylethanolamine <=> S-Adenosyl-L-homocysteine + Phosphatidyl-N-dimethylethanolamine (R03424, EC 2.1.1.71). Catalysed by phosphatidylethanolamine/phosphatidyl-N-methylethanolamine N-methyltransferase: LCN96_23915.
(3) Phosphatidyl-N-dimethylethanolamine <=> Phosphatidylcholine. S-Adenosyl-L-methionine + Phosphatidyl-N-dimethylethanolamine <=> S-Adenosyl-L-homocysteine + Phosphatidylcholine (R01320, EC 2.1.1.71). Catalysed by phosphatidylethanolamine/phosphatidyl-N-methylethanolamine N-methyltransferase: LCN96_23915.

## GDP-Man biosynthesis, Fru-6P => GDP-Man (module M01000, complete in this genome)
(1) D-Fructose 6-phosphate <=> D-Mannose 6-phosphate. D-Mannose 6-phosphate <=> D-Fructose 6-phosphate (R00772, EC 5.3.1.8). Catalysed by mannose-6-phosphate isomerase: manA (LCN96_30570).
(2) D-Mannose 6-phosphate <=> D-Mannose 1-phosphate (R01818, EC 5.4.2.8). Catalysed by mannose-1-phosphate guanylyltransferase / phosphomannomutase: LCN96_22810.
(3) D-Mannose 1-phosphate <=> GDP-mannose. GTP + D-Mannose 1-phosphate <=> Diphosphate + GDP-mannose (R00885, EC 2.7.7.13). Catalysed by mannose-1-phosphate guanylyltransferase: LCN96_06610; mannose-1-phosphate guanylyltransferase / phosphomannomutase: LCN96_22810.

## Adenine ribonucleotide biosynthesis, IMP => ADP,ATP (module M00049, complete in this genome)
(1) IMP <=> N6-(1,2-Dicarboxyethyl)-AMP. Reaction R01135.
(2) N6-(1,2-Dicarboxyethyl)-AMP <=> AMP. N6-(1,2-Dicarboxyethyl)-AMP <=> Fumarate + AMP (R01083, EC 4.3.2.2). Catalysed by adenylosuccinate lyase: purB.
(3) AMP => ADP. Reaction R00127 or R00333.
(4) ADP <=> ATP. ATP + NDP <=> ADP + Nucleoside triphosphate (R00331, EC 2.7.4.6). Catalysed by nucleoside-diphosphate kinase: ndk.

## Phosphate acetyltransferase-acetate kinase pathway, acetyl-CoA => acetate (module M00579, complete in this genome)
(1) Acetyl-CoA <=> Acetyl phosphate. Acetyl-CoA + Orthophosphate <=> CoA + Acetyl phosphate (R00230, EC 2.3.1.8). Catalysed by phosphate acetyltransferase: pta (LCN96_31640).
(2) Acetyl phosphate <=> Acetate. ATP + Acetate <=> ADP + Acetyl phosphate (R00315, EC 2.7.2.1). Catalysed by acetate kinase: LCN96_21270, LCN96_31645.

## dTDP-L-Rha biosynthesis, Glc-1P => dTDP-L-Rha (module M00793, complete in this genome)
(1) D-Glucose 1-phosphate <=> dTDP-glucose. dTTP + D-Glucose 1-phosphate <=> Diphosphate + dTDP-glucose (R02328, EC 2.7.7.24). Catalysed by glucose-1-phosphate thymidylyltransferase: LCN96_02530.
(2) dTDP-glucose <=> dTDP-4-oxo-6-deoxy-D-glucose. Reaction R06513.
(3) dTDP-4-oxo-6-deoxy-D-glucose <=> dTDP-4-dehydro-beta-L-rhamnose (R06514, EC 5.1.3.13). Catalysed by dTDP-4-dehydrorhamnose 3,5-epimerase: LCN96_02545.
(4) dTDP-4-dehydro-beta-L-rhamnose <=> dTDP-L-rhamnose. Reaction R02777.

## beta-Oxidation (module M00087, partly present)
(1) Palmitoyl-CoA <=> trans-Hexadec-2-enoyl-CoA. Palmitoyl-CoA + FAD <=> trans-Hexadec-2-enoyl-CoA + FADH2 (R01279, EC 1.3.8.7). Catalysed by acyl-CoA dehydrogenase: LCN96_22640.
(2) trans-Hexadec-2-enoyl-CoA <=> (S)-3-Hydroxyhexadecanoyl-CoA. Reaction R04738.
(3) (S)-3-Hydroxyhexadecanoyl-CoA <=> 3-Oxopalmitoyl-CoA. Reaction R04737.
(4) 3-Oxopalmitoyl-CoA <=> Tetradecanoyl-CoA + Acetyl-CoA. Tetradecanoyl-CoA + Acetyl-CoA <=> CoA + 3-Oxopalmitoyl-CoA (R03991, EC 2.3.1.16). Catalysed by acetyl-CoA acyltransferase: LCN96_41245.
(5) Tetradecanoyl-CoA <=> trans-Tetradec-2-enoyl-CoA. Tetradecanoyl-CoA + FAD <=> trans-Tetradec-2-enoyl-CoA + FADH2 (R03990, EC 1.3.8.7). Catalysed by acyl-CoA dehydrogenase: LCN96_22640.
(6) trans-Tetradec-2-enoyl-CoA <=> (S)-3-Hydroxytetradecanoyl-CoA. Reaction R04740.
(7) (S)-3-Hydroxytetradecanoyl-CoA <=> 3-Oxotetradecanoyl-CoA. Reaction R04739.
(8) 3-Oxotetradecanoyl-CoA <=> Lauroyl-CoA + Acetyl-CoA. Lauroyl-CoA + Acetyl-CoA <=> CoA + 3-Oxotetradecanoyl-CoA (R03858, EC 2.3.1.16). Catalysed by acetyl-CoA acyltransferase: LCN96_41245.
(9) Lauroyl-CoA <=> 2-trans-Dodecenoyl-CoA. Lauroyl-CoA + FAD <=> 2-trans-Dodecenoyl-CoA + FADH2 (R03857, EC 1.3.8.7). Catalysed by acyl-CoA dehydrogenase: LCN96_22640.
(10) 2-trans-Dodecenoyl-CoA <=> (S)-3-Hydroxydodecanoyl-CoA. Reaction R04170.
(11) (S)-3-Hydroxydodecanoyl-CoA <=> 3-Oxododecanoyl-CoA. Reaction R04741.
(12) 3-Oxododecanoyl-CoA <=> Decanoyl-CoA + Acetyl-CoA. Decanoyl-CoA + Acetyl-CoA <=> CoA + 3-Oxododecanoyl-CoA (R04742, EC 2.3.1.16). Catalysed by acetyl-CoA acyltransferase: LCN96_41245.
(13) Decanoyl-CoA <=> trans-Dec-2-enoyl-CoA. Decanoyl-CoA + FAD <=> trans-Dec-2-enoyl-CoA + FADH2 (R04754, EC 1.3.8.7). Catalysed by acyl-CoA dehydrogenase: LCN96_22640.
(14) trans-Dec-2-enoyl-CoA <=> (S)-Hydroxydecanoyl-CoA. Reaction R04744.
(15) (S)-Hydroxydecanoyl-CoA <=> 3-Oxodecanoyl-CoA. Reaction R04743.
(16) 3-Oxodecanoyl-CoA <=> Octanoyl-CoA + Acetyl-CoA. Octanoyl-CoA + Acetyl-CoA <=> CoA + 3-Oxodecanoyl-CoA (R03778, EC 2.3.1.16). Catalysed by acetyl-CoA acyltransferase: LCN96_41245.
(17) Octanoyl-CoA <=> trans-Oct-2-enoyl-CoA. Octanoyl-CoA + FAD <=> trans-Oct-2-enoyl-CoA + FADH2 (R03777, EC 1.3.8.7). Catalysed by acyl-CoA dehydrogenase: LCN96_22640.
(18) trans-Oct-2-enoyl-CoA <=> (S)-3-Hydroxyoctanoyl-CoA. Reaction R04746.
(19) (S)-3-Hydroxyoctanoyl-CoA <=> 3-Oxooctanoyl-CoA. Reaction R04745.
(20) 3-Oxooctanoyl-CoA <=> Hexanoyl-CoA + Acetyl-CoA. Hexanoyl-CoA + Acetyl-CoA <=> CoA + 3-Oxooctanoyl-CoA (R04747, EC 2.3.1.16). Catalysed by acetyl-CoA acyltransferase: LCN96_41245.
(21) Hexanoyl-CoA <=> trans-Hex-2-enoyl-CoA. Hexanoyl-CoA + FAD <=> trans-Hex-2-enoyl-CoA + FADH2 (R04751, EC 1.3.8.7). Catalysed by acyl-CoA dehydrogenase: LCN96_22640.
(22) trans-Hex-2-enoyl-CoA <=> (S)-Hydroxyhexanoyl-CoA. Reaction R04749.
(23) (S)-Hydroxyhexanoyl-CoA <=> 3-Oxohexanoyl-CoA. Reaction R04748.
(24) 3-Oxohexanoyl-CoA <=> Butanoyl-CoA + Acetyl-CoA. Acetyl-CoA + Butanoyl-CoA <=> CoA + 3-Oxohexanoyl-CoA (R01177, EC 2.3.1.16, 2.3.1.9). Catalysed by acetyl-CoA C-acetyltransferase: LCN96_04410, LCN96_07200, LCN96_09100, LCN96_11000, LCN96_28095, LCN96_45020, LCN96_48485, LCN96_48715, LCN96_50335; acetyl-CoA acyltransferase: LCN96_41245.
(25) Butanoyl-CoA <=> Crotonoyl-CoA. Butanoyl-CoA + FAD <=> FADH2 + Crotonoyl-CoA (R01175, EC 1.3.8.7). Catalysed by acyl-CoA dehydrogenase: LCN96_22640.
(26) Crotonoyl-CoA <=> (S)-3-Hydroxybutanoyl-CoA. (S)-3-Hydroxybutanoyl-CoA <=> Crotonoyl-CoA + H2O (R03026, EC 4.2.1.150). Catalysed by short-chain-enoyl-CoA hydratase: LCN96_33650.
(27) (S)-3-Hydroxybutanoyl-CoA <=> Acetoacetyl-CoA. Reaction R01975.
(28) Acetoacetyl-CoA <=> Acetyl-CoA. 2 Acetyl-CoA <=> CoA + Acetoacetyl-CoA (R00238, EC 2.3.1.16, 2.3.1.9). Catalysed by acetyl-CoA C-acetyltransferase: LCN96_04410, LCN96_07200, LCN96_09100, LCN96_11000, LCN96_28095, LCN96_45020, LCN96_48485, LCN96_48715, LCN96_50335; acetyl-CoA acyltransferase: LCN96_41245.

## Reductive citrate cycle (Arnon-Buchanan cycle) (module M00173, partly present)
(1) Acetyl-CoA <=> Pyruvate. Reaction R01196 (LCN96_02670, LCN96_02665), as in the alternative to steps 1-3 of module M00307.
(2) Pyruvate <=> Phosphoenolpyruvate. ATP + Pyruvate + H2O <=> AMP + Phosphoenolpyruvate + Orthophosphate (R00199, EC 2.7.9.2). Catalysed by pyruvate, water dikinase: LCN96_15210. Alternatively: ATP + Pyruvate + Orthophosphate <=> AMP + Phosphoenolpyruvate + Diphosphate (R00206, EC 2.7.9.1). Catalysed by pyruvate, orthophosphate dikinase: ppdK (LCN96_12655).
(3) Phosphoenolpyruvate <=> Oxaloacetate. Orthophosphate + Oxaloacetate <=> H2O + Phosphoenolpyruvate + CO2 (R00345, EC 4.1.1.31). Catalysed by phosphoenolpyruvate carboxylase: LCN96_06245.
(4) Oxaloacetate <=> (S)-Malate. Reaction R00342 (LCN96_05535), as in step 10 of module M00009.
(5) (S)-Malate <=> Fumarate. Reaction R01082 (LCN96_50020, LCN96_50045), as in step 9 of module M00009.
(6) Fumarate <=> Succinate. Reaction R02164 (LCN96_32600, LCN96_49815, LCN96_49850, LCN96_49810, LCN96_49855, LCN96_49820, frdA, sdhB, LCN96_39815, LCN96_39810), as in step 8 of module M00009.
(7) Succinate <=> Succinyl-CoA. Reaction R00405 (sucD, sucC), as in step 7 of module M00009.
(8) Succinyl-CoA <=> 2-Oxoglutarate. Reaction R01197 (LCN96_02670, LCN96_02665), as in the alternative to steps 4-5 of module M00009.
(9) 2-Oxoglutarate <=> Isocitrate. Reaction R00267 (LCN96_05510), as in step 3 of module M00009.
(10) Isocitrate <=> cis-Aconitate. Reaction R01900 (acnA), as in step 2 of module M00009.
(11) cis-Aconitate <=> Citrate. Reaction R01325 (acnA), as in step 2 of module M00009.
(12) Citrate <=> (3S)-Citryl-CoA. Reaction R01322.
(13) (3S)-Citryl-CoA <=> Oxaloacetate + Acetyl-CoA. Reaction R00354.

## Tetrahydrofolate biosynthesis, GTP => THF (module M00126, partly present)
(1) GTP <=> Formamidopyrimidine nucleoside triphosphate. GTP + H2O <=> Formamidopyrimidine nucleoside triphosphate (R00428, EC 3.5.4.16). Catalysed by GTP cyclohydrolase IA: folE (LCN96_29690), folE (LCN96_55085).
(2) Formamidopyrimidine nucleoside triphosphate <=> 2,5-Diaminopyrimidine nucleoside triphosphate. Formamidopyrimidine nucleoside triphosphate + H2O <=> 2,5-Diaminopyrimidine nucleoside triphosphate + Formate (R05046, EC 3.5.4.16). Catalysed by GTP cyclohydrolase IA: folE.
(3) 2,5-Diaminopyrimidine nucleoside triphosphate <=> 2,5-Diamino-6-(5'-triphosphoryl-3',4'-trihydroxy-2'-oxopentyl)-amino-4-oxopyrimidine (R05048, EC 3.5.4.16). Catalysed by GTP cyclohydrolase IA: folE.
(4) 2,5-Diamino-6-(5'-triphosphoryl-3',4'-trihydroxy-2'-oxopentyl)-amino-4-oxopyrimidine <=> 7,8-Dihydroneopterin 3'-triphosphate. 7,8-Dihydroneopterin 3'-triphosphate + H2O <=> 2,5-Diamino-6-(5'-triphosphoryl-3',4'-trihydroxy-2'-oxopentyl)-amino-4-oxopyrimidine (R04639, EC 3.5.4.16). Catalysed by GTP cyclohydrolase IA: folE.
(5) 7,8-Dihydroneopterin 3'-triphosphate <=> Dihydroneopterin phosphate. Reaction R04638.
(6) Dihydroneopterin phosphate <=> 7,8-Dihydroneopterin. Reaction R04621.
  Alternative to steps 5-6: 7,8-Dihydroneopterin 3'-triphosphate <=> 7,8-Dihydroneopterin. 7,8-Dihydroneopterin 3'-triphosphate + 3 H2O <=> 7,8-Dihydroneopterin + 3 Orthophosphate (R04620, EC 3.1.3.1). Catalysed by alkaline phosphatase D: LCN96_19985, LCN96_33800, LCN96_38135.
(7) 7,8-Dihydroneopterin <=> 6-(Hydroxymethyl)-7,8-dihydropterin. 7,8-Dihydroneopterin <=> Glycolaldehyde + 6-(Hydroxymethyl)-7,8-dihydropterin (R03504, EC 4.1.2.25). Catalysed by 7,8-dihydroneopterin aldolase/epimerase/oxygenase: folB (LCN96_55070).
(8) 6-(Hydroxymethyl)-7,8-dihydropterin <=> 6-Hydroxymethyl-7,8-dihydropterin diphosphate. ATP + 6-(Hydroxymethyl)-7,8-dihydropterin <=> AMP + 6-Hydroxymethyl-7,8-dihydropterin diphosphate (R03503, EC 2.7.6.3). Catalysed by 2-amino-4-hydroxy-6-hydroxymethyldihydropteridine diphosphokinase: folK (LCN96_55065).
(9) From the product of step 7: 6-(Hydroxymethyl)-7,8-dihydropterin <=> Dihydropteroate. 6-(Hydroxymethyl)-7,8-dihydropterin + 4-Aminobenzoate <=> Dihydropteroate + H2O (R03066, EC 2.5.1.15). Catalysed by dihydropteroate synthase: folP (LCN96_55080).
(10) From the product of step 8: 6-Hydroxymethyl-7,8-dihydropterin diphosphate <=> Dihydropteroate. 6-Hydroxymethyl-7,8-dihydropterin diphosphate + 4-Aminobenzoate <=> Diphosphate + Dihydropteroate (R03067, EC 2.5.1.15). Catalysed by dihydropteroate synthase: folP.
